1496.2126.PATRIC.KEGGprot.bhi (csbl/cdifficile_diet_interactions): Exchange and demand reactions
Organism: an organism or community that the file does not name
47 reactions.

Boundary reactions, extracellular, both ways: Phosphate; PAN; L-Isoleucine; L-Tyrosine; Trithionate; L-Histidine; L-Leucine; L-Phenylalanine; L-Glutamate; L-Arginine; Folate; Mg; Mn2+; K+; Nicotinamide; Fe2+; L-Lysine; Riboflavin; BIOT; Nitrite; Sucrose; Pyridoxol; HYXN; Co2+; L-Tryptophan; Cl-; L-Proline; Nitrate; L-Valine; Ca2+; Na+; Cytosine; L-Methionine; H+; Menaquinol 8; D-glucose-6-phosphate; H2O; L-Alanine; L-Asparagine; L-Aspartate; L-Cysteine; L-Glutamine; Glycine; L-Serine; L-Threonine; D-Glucose.

Boundary reactions, cytosol, leaves the system: Biomass.